BiGGr 562_28411: Membrane Lipid Metabolism
Organism: Escherichia coli (genome 562.28411)
29 reactions and 10 genes.
The model file names no subsystems; reactions are grouped by the subsystem or pathway that their identifiers have in BiGG, VMH, KEGG or MetaCyc, so a group may be only a fragment of its pathway.

reaction | equation | compartment | EC | gene rule | PMID
3-cis-2-trans-enoyl-CoA isomerase | oleoyl-CoA(4-) <=> trans-2-octadecenoyl-CoA(4-) | cytosol | 5.3.3.8 | EKDJFMME_03845 | -
3-hydroxyacyl-CoA dehydratase (3-hydroxyoctadecanoyl-CoA) | (3S)-3-hydroxyoctadecanoyl-CoA(4-) <=> H2O + trans-2-octadecenoyl-CoA(4-) | cytosol | 4.2.1.134, 4.2.1.17 | EKDJFMME_02348 or EKDJFMME_03845 | -
3-cis-2-trans-enoyl-CoA isomerase | (9Z)-myristoleoyl-CoA(4-) <=> trans-tetradec-2-enoyl-CoA(4-) | cytosol | 5.3.3.8 | EKDJFMME_03845 | -
3-hydroxyacyl-CoA dehydratase (3-hydroxytetradecanoyl-CoA) | (S)-3-hydroxytetradecanoyl-CoA(4-) <=> H2O + trans-tetradec-2-enoyl-CoA(4-) | cytosol | 4.2.1.17, 4.2.1.74 | EKDJFMME_02348 or EKDJFMME_03845 | -
3-cis-2-trans-enoyl-CoA isomerase | palmitoleoyl-CoA(4-) <=> (E)-hexadec-2-enoyl-CoA(4-) | cytosol | 5.3.3.8 | EKDJFMME_03845 | -
3-hydroxyacyl-CoA dehydratase (3-hydroxyhexadecanoyl-CoA) | (S)-3-hydroxypalmitoyl-CoA(4-) <=> H2O + (E)-hexadec-2-enoyl-CoA(4-) | cytosol | 4.2.1.17, 4.2.1.74 | EKDJFMME_02348 or EKDJFMME_03845 | -
3-hydroxyacyl-CoA dehydratase (3-hydroxydecanoyl-CoA) | (S)-3-hydroxydecanoyl-CoA(4-) <=> trans-dec-2-enoyl-CoA(4-) + H2O | cytosol | 4.2.1.17, 4.2.1.74 | EKDJFMME_02348 or EKDJFMME_03845 | -
acetyl-CoA carboxylase | acetyl-CoA(4-) + ATP(4-) + hydrogencarbonate => ADP(3-) + hydron + malonyl-CoA(5-) + phosphate | cytosol | 6.4.1.2 | EKDJFMME_02323 and EKDJFMME_03248 and EKDJFMME_03249 and EKDJFMME_00179 | -
3-hydroxyacyl-CoA dehydrogenase (3-oxotetradecanoyl-CoA) | 3-oxotetradecanoyl-CoA(4-) + hydron + NADH(2-) <=> (S)-3-hydroxytetradecanoyl-CoA(4-) + NAD(1-) | cytosol | 1.1.1.211, 1.1.1.35 | EKDJFMME_03845 or EKDJFMME_02348 | -
3-hydroxyacyl-CoA dehydrogenase (3-oxodecanoyl-CoA) | 3-oxodecanoyl-CoA(4-) + hydron + NADH(2-) <=> (S)-3-hydroxydecanoyl-CoA(4-) + NAD(1-) | cytosol | 1.1.1.211, 1.1.1.35 | EKDJFMME_03845 or EKDJFMME_02348 | -
3-hydroxyacyl-CoA dehydrogenase (3-oxododecanoyl-CoA) | 3-oxolauroyl-CoA(4-) + hydron + NADH(2-) <=> (S)-3-hydroxylauroyl-CoA(4-) + NAD(1-) | cytosol | 1.1.1.211, 1.1.1.35 | EKDJFMME_03845 or EKDJFMME_02348 | -
3-hydroxyacyl-CoA dehydratase (3-hydroxydodecanoyl-CoA) | (S)-3-hydroxylauroyl-CoA(4-) <=> trans-dodec-2-enoyl-CoA(4-) + H2O | cytosol | 4.2.1.17, 4.2.1.74 | EKDJFMME_02348 or EKDJFMME_03845 | -
3-hydroxyacyl-CoA dehydrogenase (3-oxohexadecanoyl-CoA) | 3-oxopalmitoyl-CoA(4-) + hydron + NADH(2-) <=> (S)-3-hydroxypalmitoyl-CoA(4-) + NAD(1-) | cytosol | 1.1.1.211, 1.1.1.35 | EKDJFMME_02348 or EKDJFMME_03845 | -
3-hydroxyacyl-CoA dehydrogenase (acetoacetyl-CoA) | acetoacetyl-CoA(4-) + hydron + NADH(2-) <=> (S)-3-hydroxybutanoyl-CoA(4-) + NAD(1-) | cytosol | 1.1.1.35 | EKDJFMME_03845 or EKDJFMME_02348 | -
3-hydroxyacyl-CoA dehydratase (3-hydroxybutanoyl-CoA) | (S)-3-hydroxybutanoyl-CoA(4-) <=> crotonoyl-CoA(4-) + H2O | cytosol | 4.2.1.150, 4.2.1.17, 4.2.1.55 | EKDJFMME_02348 or EKDJFMME_03845 | -
3-hydroxyacyl-CoA dehydrogenase (3-oxohexanoyl-CoA) | 3-oxohexanoyl-CoA(4-) + hydron + NADH(2-) <=> (S)-3-hydroxyhexanoyl-CoA(4-) + NAD(1-) | cytosol | 1.1.1.211, 1.1.1.35 | EKDJFMME_03845 or EKDJFMME_02348 | -
3-hydroxyacyl-CoA dehydratase (3-hydroxyhexanoyl-CoA) | (S)-3-hydroxyhexanoyl-CoA(4-) <=> H2O + trans-hex-2-enoyl-CoA(4-) | cytosol | 4.2.1.17, 4.2.1.74 | EKDJFMME_02348 or EKDJFMME_03845 | -
3-hydroxyacyl-CoA dehydrogenase (3-oxooctanoyl-CoA) | 3-oxooctanoyl-CoA(4-) + hydron + NADH(2-) <=> (S)-3-hydroxyoctanoyl-CoA(4-) + NAD(1-) | cytosol | 1.1.1.211, 1.1.1.35 | EKDJFMME_03845 or EKDJFMME_02348 | -
3-hydroxyacyl-CoA dehydratase (3-hydroxyoctanoyl-CoA) | (S)-3-hydroxyoctanoyl-CoA(4-) <=> H2O + trans-oct-2-enoyl-CoA(4-) | cytosol | 4.2.1.17, 4.2.1.74 | EKDJFMME_02348 or EKDJFMME_03845 | -
3-hydroxyacyl-CoA dehydrogenase (3-oxooctadecanoyl-CoA), peroxisomal | 3-oxooctadecanoyl-CoA(4-) + hydron + NADH(2-) <=> (3S)-3-hydroxyoctadecanoyl-CoA(4-) + NAD(1-) | cytosol | 1.1.1.35 | EKDJFMME_03845 or EKDJFMME_02348 | -
acetyl-CoA C-acyltransferase (tetradecanoyl-CoA) (r) | acetyl-CoA(4-) + myristoyl-CoA(4-) <=> 3-oxopalmitoyl-CoA(4-) + coenzyme A(4-) | cytosol | - | EKDJFMME_02349 or EKDJFMME_03844 | -
acetyl-CoA C-acyltransferase (butanoyl-CoA) (r) | acetyl-CoA(4-) + butyryl-CoA(4-) <=> 3-oxohexanoyl-CoA(4-) + coenzyme A(4-) | cytosol | 2.3.1.16, 2.3.1.9 | EKDJFMME_02349 or EKDJFMME_03844 | -
acetyl-CoA C-acyltransferase (hexanoyl-CoA) (r) | acetyl-CoA(4-) + hexanoyl-CoA(4-) <=> 3-oxooctanoyl-CoA(4-) + coenzyme A(4-) | cytosol | 2.3.1.9 | EKDJFMME_02349 or EKDJFMME_03844 | -
acetyl-CoA C-acyltransferase (octanoyl-CoA) (r) | acetyl-CoA(4-) + octanoyl-CoA(4-) <=> 3-oxodecanoyl-CoA(4-) + coenzyme A(4-) | cytosol | 2.3.1.16, 2.3.1.9 | EKDJFMME_02349 or EKDJFMME_03844 | -
acetyl-CoA C-acyltransferase (decanoyl-CoA) (r) | acetyl-CoA(4-) + decanoyl-CoA(4-) <=> 3-oxolauroyl-CoA(4-) + coenzyme A(4-) | cytosol | 2.3.1.9 | EKDJFMME_03844 or EKDJFMME_02349 | -
acetyl-CoA C-acyltransferase (dodecanoyl-CoA) (r) | acetyl-CoA(4-) + lauroyl-CoA(4-) <=> 3-oxotetradecanoyl-CoA(4-) + coenzyme A(4-) | cytosol | - | EKDJFMME_02349 or EKDJFMME_03844 | -
acetyl-CoA C-acetyltransferase | 2 acetyl-CoA(4-) <=> acetoacetyl-CoA(4-) + coenzyme A(4-) | cytosol | 2.3.1.9 | EKDJFMME_02228 or EKDJFMME_02349 or EKDJFMME_03844 | -
acetyl-CoA acyltransferase (hexadecanoyl-CoA), (r) | 3-oxooctadecanoyl-CoA(4-) + coenzyme A(4-) <=> acetyl-CoA(4-) + palmitoyl-CoA(4-) | cytosol | - | EKDJFMME_02349 or EKDJFMME_03844 | -
acetyl-CoA:oxalate CoA-transferase | acetyl-CoA(4-) + oxalate(2-) <=> acetate + oxalyl-CoA(5-) | cytosol | - | EKDJFMME_02378 | -

Genes: EKDJFMME_02348, EKDJFMME_03845, EKDJFMME_02323, EKDJFMME_03248, EKDJFMME_03249, EKDJFMME_00179, EKDJFMME_02349, EKDJFMME_03844, EKDJFMME_02228, EKDJFMME_02378